Propanoate metabolism in Bacillus cereus VD136
Subsystem of AGORA2 Bacillus cereus VD136, a genome-scale metabolic model of Bacillus cereus VD136, version 2.01. It holds 9 reactions and 21 genes.

- Acetoacetate + ATP + CoA => Acetoacetyl-CoA + AMP + Diphosphate in the cytosol. Acetoacetyl Coenzyme A:Acetate Coa-Transferase (EC 6.2.1.16), encoded by IIW_RS10225 or (IIW_RS14140 and (IIW_RS17060 or IIW_RS05690 or IIW_RS22830 or IIW_RS10185 or IIW_RS07680 or IIW_RS18230 or IIW_RS06455 or IIW_RS01900 or IIW_RS05470 or IIW_RS23655 or IIW_RS10190)).
- 2-Oxobutanoate + CoA => Formate + Propanoyl-CoA in the cytosol. 2-Oxobutanoate formate lyase (EC 2.3.1.54), encoded by IIW_RS03670.
- H2O + Oxaloacetate + Propanoyl-CoA => 2-methylcitrate(3-) + CoA + H+ in the cytosol. 2-Methylcitrate Synthase (EC 2.3.3.5), encoded by IIW_RS13520.
- 2-methylcitrate(3-) => (Z)-but-2-ene-1,2,3-tricarboxylate + H2O in the cytosol. 2-methylcitrate dehydratase (EC 4.2.1.79), encoded by IIW_RS13525.
- (Z)-but-2-ene-1,2,3-tricarboxylate + H2O <=> (2S,3R)-3-hydroxybutane-1,2,3-tricarboxylate in the cytosol. 2-Methylisocitrate Dehydratase (EC 4.2.1.99), encoded by IIW_RS18175.
- (2S,3R)-3-hydroxybutane-1,2,3-tricarboxylate <=> Pyruvate + Succinate in the cytosol. methylisocitrate lyase (EC 4.1.3.30), encoded by IIW_RS13530.
- phosphate + Propanoyl-CoA => CoA + Propanoyl phosphate in the cytosol. Phosphate acetyltransferase (EC 2.3.1.8), encoded by IIW_RS02370.
- ADP + Propanoyl phosphate <=> ATP + Propionate in the cytosol. Propionate kinase (EC 2.7.2.1), encoded by IIW_RS23330.
- ATP + CoA + Propionate => ADP + phosphate + Propanoyl-CoA in the cytosol. Acetate Coenzyme A Ligase (ADP-Forming) (EC 6.2.1.13), encoded by IIW_RS23455 and unknown gene.

Genes: IIW_RS10225, IIW_RS14140, IIW_RS17060, IIW_RS05690, IIW_RS22830, IIW_RS10185, IIW_RS07680, IIW_RS18230, IIW_RS06455, IIW_RS01900, IIW_RS05470, IIW_RS23655, IIW_RS10190, IIW_RS23455, IIW_RS13525, IIW_RS13530, IIW_RS13520, IIW_RS18175, IIW_RS03670, IIW_RS23330, IIW_RS02370